iJL208 with inactive CHTNDAe (jclachance/iJL208): Pyruvate Metabolism
Organism: an organism or community that the file does not name
3 reactions and 3 genes.

1. acetate kinase, EC 2.7.2.1, 2.7.2.15
   Acetate + ATP <=> Acetyl phosphate + ADP  (cytosol)
   Genes: ackA

2. phosphotransacetylase, EC 2.3.1.8
   Acetyl-CoA + Phosphate <=> Acetyl phosphate + CoA  (cytosol)
   Genes: Mfl043

3. L-lactate dehydrogenase, EC 1.1.1.27
   L-Lactate + NAD+ <=> H+ + NADH + Pyruvate  (cytosol)
   Genes: ldh

Genes: ackA, ldh, Mfl043